# Starch and sucrose metabolism - Maribacter sp. MJ134
KEGG pathway mare00500
Organism: Maribacter sp. MJ134 (Prokaryotes > Bacteria > Bacteroidota > Maribacter)
Projected from a reference pathway through KEGG orthologs, so not all of it need apply to this organism.
Only part of this genome's gene assignments is listed here.
Class: Metabolism > Carbohydrate metabolism

## Reactions
* ADP-glucose => Amylose. ADP-glucose + Amylose <=> ADP + Amylose (R02421, EC 2.4.1.21). Catalysed by starch synthase: EJ994_09095, EJ994_15065.
* Amylose <=> Starch (R02110, EC 2.4.1.18). Catalysed by 1,4-alpha-glucan branching enzyme: glgB (EJ994_02210).
* D-Glucose 1-phosphate <=> D-Glucose 6-phosphate (R08639, EC 5.4.2.2). Catalysed by phosphoglucomutase: EJ994_03320.
* beta-D-Glucose 1-phosphate <=> D-Glucose 6-phosphate (R11310, EC 5.4.2.6). Catalysed by beta-phosphoglucomutase: pgmB (EJ994_15905).
* D-Glucose 6-phosphate <=> D-Fructose 6-phosphate (R00771, EC 5.3.1.9). Catalysed by glucose-6-phosphate isomerase: EJ994_14905.
* UDP-glucose + D-Glucose 6-phosphate => alpha,alpha'-Trehalose 6-phosphate. UDP-glucose + alpha-D-Glucose 6-phosphate <=> UDP + alpha,alpha'-Trehalose 6-phosphate (R02737, EC 2.4.1.15). Catalysed by trehalose 6-phosphate synthase/phosphatase: EJ994_03185.
* alpha,alpha'-Trehalose 6-phosphate => alpha,alpha-Trehalose. alpha,alpha'-Trehalose 6-phosphate + H2O <=> alpha,alpha-Trehalose + Orthophosphate (R02778, EC 3.1.3.12). Catalysed by trehalose 6-phosphate synthase/phosphatase: EJ994_03185.
* Cellobiose => D-Glucose. Cellobiose + H2O <=> 2 D-Glucose (R00306, EC 3.2.1.21). Catalysed by beta-glucosidase: EJ994_04305, EJ994_10325, EJ994_11295.
* Cellulose => Cellodextrin. Cellulose + H2O <=> Cellulose + Cellodextrin (R11307, EC 3.2.1.4). Catalysed by endoglucanase: EJ994_11260.
* Cellodextrin => Cellobiose + D-Glucose. Cellodextrin + (n-2) H2O <=> (n-2) D-Glucose + Cellobiose (R02887, EC 3.2.1.21). Catalysed by beta-glucosidase: EJ994_04305, EJ994_10325, EJ994_11295.
* Cellodextrin <=> Cellobiose (R11308, EC 3.2.1.4). Catalysed by endoglucanase: EJ994_11260.
* Starch <=> Dextrin + Maltose (R02112, EC 3.2.1.1, 3.2.1.133). Catalysed by alpha-amylase: EJ994_03525; cyclomaltodextrinase / maltogenic alpha-amylase / neopullulanase: EJ994_10560.
* Maltose => D-Glucose. Maltose + H2O <=> 2 D-Glucose (R00028, EC 3.2.1.20). Catalysed by alpha-glucosidase: EJ994_02215.
* Maltose => D-Glucose + beta-D-Glucose 1-phosphate. Maltose + Orthophosphate <=> D-Glucose + beta-D-Glucose 1-phosphate (R01555, EC 2.4.1.8). Catalysed by maltose phosphorylase: EJ994_15910.
* Dextrin => D-Glucose. Dextrin + H2O <=> D-Glucose + Dextrin (R01791, EC 3.2.1.10). Catalysed by oligo-1,6-glucosidase: EJ994_02150.
* Cyclomaltodextrin => Maltodextrin. Cyclomaltodextrin + H2O <=> Maltodextrin (R03122, EC 3.2.1.54). Catalysed by cyclomaltodextrinase / maltogenic alpha-amylase / neopullulanase: EJ994_10560.
* Maltodextrin => Maltose. Maltodextrin + H2O <=> Maltose (R11262, EC 3.2.1.1, 3.2.1.133). Catalysed by alpha-amylase: EJ994_03525; cyclomaltodextrinase / maltogenic alpha-amylase / neopullulanase: EJ994_10560.
* Sucrose => D-Glucose + D-Fructose. Sucrose + H2O <=> D-Fructose + D-Glucose (R00801, EC 3.2.1.10, 3.2.1.20). Catalysed by oligo-1,6-glucosidase: EJ994_02150; alpha-glucosidase: EJ994_02215.
* D-Fructose => D-Fructose 6-phosphate. ATP + D-Fructose <=> ADP + D-Fructose 6-phosphate (R00760, EC 2.7.1.4). Catalysed by fructokinase: EJ994_14530.
* Sucrose => D-Fructose + Amylose. Sucrose + Amylose <=> D-Fructose + Amylose (R01823, EC 2.4.1.4). Catalysed by amylosucrase: EJ994_14525.
* Isomaltose => D-Glucose. Isomaltose + H2O <=> alpha-D-Glucose + D-Glucose (R01718, EC 3.2.1.10). Catalysed by oligo-1,6-glucosidase: EJ994_02150.
* beta-D-Glucoside => D-Glucose. beta-D-Glucoside + H2O <=> D-Glucose + ROH (R03527, EC 3.2.1.21). Catalysed by beta-glucosidase: EJ994_04305, EJ994_10325, EJ994_11295.
